One subsystem of AGORA 1.03 Bacillus clausii KSM-K16, a genome-scale metabolic model of Bacillus clausii KSM-K16: 147 reactions and 29 genes.

reaction | equation | compartment | EC | gene rule | PMID
14-methyl-hexa-decanoyl-ACP[acyl-carrier-protein] transferase | 14-methyl-hexa-decanoyl-ACP + Coenzyme A <=> acyl carrier protein + fa12coa,Anteiso-C17:0 CoA Anteisoheptadecanoyl-CoA | cytosol | - | g.2880.peg.1527 | -
2-methylbutanoyl-CoA[acyl-carrier-protein] transferase | 2-methylbutanoyl-CoA(4-) + acyl carrier protein <=> 2-methylbutanoyl-ACP,2-methylbutyryl-ACP + Coenzyme A | cytosol | - | g.2880.peg.1527 | -
12-methyl-tetra-decanoyl-ACP[acyl-carrier-protein] transferase | 12-methyl-tetra-decanoyl-ACP + Coenzyme A <=> acyl carrier protein + fa4coa,Anteiso-C15:0 CoA Anteisopentadecanoyl-CoA | cytosol | - | g.2880.peg.1527 | -
2-methylpropionyl-CoA[acyl-carrier-protein] transferase | acyl carrier protein + isobutyryl-CoA(4-) <=> 2-methylpropionyl-ACP,isobutyryl-ACP + Coenzyme A | cytosol | - | g.2880.peg.1527 | -
14-methyl-pentadecanoyl-ACP[acyl-carrier-protein] transferase | 14-methyl-pentadecanoyl-ACP + Coenzyme A <=> acyl carrier protein + fa6coa,Iso-C16:0 CoA Isohexadecanoyl-CoA | cytosol | - | g.2880.peg.1527 | -
15-methyl-hexa-decanoyl-ACP[acyl-carrier-protein] transferase | 15-methyl-hexa-decanoyl-ACP + Coenzyme A <=> acyl carrier protein + fa11coa, Iso-C17:0 CoA Isoheptadecanoyl-CoA | cytosol | - | g.2880.peg.1527 | -
13-methyl-tetra-decanoyl-ACP[acyl-carrier-protein] transferase | 13-methyl-tetra-decanoyl-ACP + Coenzyme A <=> acyl carrier protein + fa3coa,Iso-C15:0 CoA Isopentadecanoyl-CoA | cytosol | - | g.2880.peg.1527 | -
12-methyl-tridecanoyl-ACP[acyl-carrier-protein] transferase | 12-methyl-tridecanoyl-ACP + Coenzyme A <=> acyl carrier protein + fa1coa,Iso-C14:0 CoA Isotetradecanoyl-CoA | cytosol | - | g.2880.peg.1527 | -
3-methylbutanoyl-CoA[acyl-carrier-protein] transferase | acyl carrier protein + Isovaleryl-CoA <=> 3-methylbutanoyl-ACP,isovaleryl-ACP + Coenzyme A | cytosol | - | g.2880.peg.1527 | -
hexadecanoyl-ACP[acyl-carrier-protein] transferase | Coenzyme A + Palmitoyl-ACP (n-C16:0ACP) <=> acyl carrier protein + Palmitoyl-CoA (n-C16:0CoA) | cytosol | - | g.2880.peg.1527 | -
stearyl-ACP[acyl-carrier-protein] transferase | Coenzyme A + Octadecanoyl-ACP (n-C18:0ACP) <=> acyl carrier protein + Stearoyl-CoA (n-C18:0CoA) | cytosol | - | g.2880.peg.1527 | -
tetradecanoyl-ACP[acyl-carrier-protein] transferase | Coenzyme A + Myristoyl-ACP (n-C14:0ACP) <=> acyl carrier protein + Tetradecanoyl-CoA (n-C14:0CoA) | cytosol | - | g.2880.peg.1527 | -
myristoyl-1-acylglycerol-3-phosphate O-acyltransferase | 1-tetradecanoyl-sn-glycerol 3-phosphate + Tetradecanoyl-CoA (n-C14:0CoA) => Coenzyme A + 1,2-ditetradecanoyl-sn-glycerol 3-phosphate | cytosol | - | g.2880.peg.1251 | -
CDP-diacylglycerol synthetase (n-C14:0) | CTP + proton + 1,2-ditetradecanoyl-sn-glycerol 3-phosphate => CDP-1,2-ditetradecanoylglycerol + Diphosphate | cytosol | 2.7.7.41 | g.2880.peg.1582 | -
Phosphatidylglycerol synthase (n-C14:0) | CDP-1,2-ditetradecanoylglycerol + Glycerol 3-phosphate => CMP + proton + Phosphatidylglycerophosphate (ditetradecanoyl, n-C14:0) | cytosol | - | g.2880.peg.1364 | -
stearoyl-1-acylglycerol-3-phosphate O-acyltransferase | 1-octadecanoyl-sn-glycerol 3-phosphate + Stearoyl-CoA (n-C18:0CoA) => Coenzyme A + 1,2-dioctadecanoyl-sn-glycerol 3-phosphate | cytosol | - | g.2880.peg.1251 | -
CDP-diacylglycerol synthetase (n-C18:0) | CTP + proton + 1,2-dioctadecanoyl-sn-glycerol 3-phosphate => CDP-1,2-dioctadecanoylglycerol + Diphosphate | cytosol | 2.7.7.41 | g.2880.peg.1582 | -
Phosphatidylglycerol synthase (n-C18:0) | CDP-1,2-dioctadecanoylglycerol + Glycerol 3-phosphate => CMP + proton + Phosphatidylglycerophosphate (dioctadecanoyl, n-C18:0) | cytosol | 2.7.8.5 | g.2880.peg.1364 | -
phosphatidylglycerol phosphate phosphatase (n-C18:0) | Water + Phosphatidylglycerophosphate (dioctadecanoyl, n-C18:0) => Phosphatidylglycerol (dioctadecanoyl, n-C18:0) + hydrogenphosphate | cytosol | 3.1.3.27 | unknown gene | -
stearoyl-cardiolipin synthase | 2 Phosphatidylglycerol (dioctadecanoyl, n-C18:0) <=> cardiolipin (tetraoctadecanoyl, n-C18:0) + Glycerol | cytosol | - | g.2880.peg.1172 or g.2880.peg.3307 | -
myristoyl-cardiolipin synthase | 2 Phosphatidylglycerol (ditetradecanoyl, n-C14:0) <=> cardiolipin (tetratetradecanoyl, n-C14:0) + Glycerol | cytosol | - | g.2880.peg.3307 or g.2880.peg.1172 | -
palmitoyl-cardiolipin synthase | 2 Phosphatidylglycerol (dihexadecanoyl, n-C16:0) <=> cardiolipin (tetrahexadecanoyl, n-C16:0) + Glycerol | cytosol | - | g.2880.peg.1172 or g.2880.peg.3307 | -
anteisopentadecanoyl-cardiolipin synthase | 2 Phosphatidylglycerol (12-methyl-tetradecanoyl, anteiso-C15) <=> cardiolipin (12-methyl-tetradecanoyl, anteiso-C15) + Glycerol | cytosol | - | g.2880.peg.1172 or g.2880.peg.3307 | -
anteisoheptadecanoyl-cardiolipin synthase | 2 Phosphatidylglycerol (14-methyl-hexadecanoyl, anteiso-C17) <=> cardiolipin (14-methyl-hexadecanoyl, anteiso-C17) + Glycerol | cytosol | - | g.2880.peg.1172 or g.2880.peg.3307 | -
isotetradecanoyl-cardiolipin synthase | 2 Phosphatidylglycerol (12-methyltridecanoyl, iso-C14) <=> cardiolipin (12-methyl-tridecanoyl, iso-C14) + Glycerol | cytosol | - | g.2880.peg.1172 or g.2880.peg.3307 | -
isopentadecanoyl-cardiolipin synthase | 2 Phosphatidylglycerol (13-methyltetradecanoyl, iso-C15) <=> cardiolipin (13-methyl-tetradecanoyl, iso-C15) + Glycerol | cytosol | - | g.2880.peg.1172 or g.2880.peg.3307 | -
isohexadecanoyl-cardiolipin synthase | 2 Phosphatidylglycerol (14-methylpentadecanoyl, iso-C16) <=> cardiolipin (14-methyl-pentadecanoyl, iso-C16) + Glycerol | cytosol | - | g.2880.peg.1172 or g.2880.peg.3307 | -
isoheptadecanoyl-cardiolipin synthase | 2 Phosphatidylglycerol (15-methyl-hexadecanoyl, iso-C17) <=> cardiolipin (15-methyl-hexadecanoyl, iso-C17) + Glycerol | cytosol | - | g.2880.peg.3307 or g.2880.peg.1172 | -
Glycerol dehydrogenase | Glycerol + Nicotinamide adenine dinucleotide => glycerone + proton + Nicotinamide adenine dinucleotide - reduced | cytosol | 1.1.1.6 | (g.2880.peg.4377 or g.2880.peg.3014) or (g.2880.peg.4377 or g.2880.peg.3014) | -
dihydroxyacetone kinase | ATP + glycerone => ADP + Dihydroxyacetone phosphate + proton | cytosol | 2.7.1.29 | g.2880.peg.3731 or g.2880.peg.3595 | -
Alkaline Phosphatase | Dihydroxyacetone phosphate + Water => glycerone + hydrogenphosphate | cytosol | 3.1.3, 3.1.3.1, 3.1.3.2 | g.2880.peg.4342 or g.2880.peg.3533 | -
Glycerol-3-Phosphate Dehydrogenase (NAD) | Glycerol 3-phosphate + Nicotinamide adenine dinucleotide <=> Dihydroxyacetone phosphate + proton + Nicotinamide adenine dinucleotide - reduced | cytosol | 1.1.1.8, 1.1.1.94 | g.2880.peg.1913 or g.2880.peg.1913 | -
glycerol-3-phosphate dehydrogenase (NADP) | Glycerol 3-phosphate + Nicotinamide adenine dinucleotide phosphate <=> Dihydroxyacetone phosphate + proton + Nicotinamide adenine dinucleotide phosphate - reduced | cytosol | 1.1.1.94 | g.2880.peg.1913 or g.2880.peg.1913 | -
Glycerol Kinase | ATP + Glycerol => ADP + Glycerol 3-phosphate + proton | cytosol | 2.7.1.30 | g.2880.peg.2059 or g.2880.peg.901 | -
glycerol-3-phosphate acyltransferase (C12:0) | Dodecanoyl-ACP (n-C12:0ACP) + Glycerol 3-phosphate => 1-acyl-sn-glycerol 3-phosphate(2-) + acyl carrier protein | cytosol | 2.3.1.15 | g.2880.peg.1890 and g.2880.peg.1789 | -
1-tetradecanoyl-sn-glycerol 3-phosphate O-acyltransferase (n-C12:0) | 1-acyl-sn-glycerol 3-phosphate(2-) + Dodecanoyl-ACP (n-C12:0ACP) => acyl carrier protein + 1,2-didodecanoyl-sn-glycerol 3-phosphate | cytosol | 2.3.1.51 | g.2880.peg.1251 | -
CDP-diacylglycerol synthetase (n-C12:0) | CTP + proton + 1,2-didodecanoyl-sn-glycerol 3-phosphate => CDP-1,2-didodecanoylglycerol + Diphosphate | cytosol | 2.7.7.41 | g.2880.peg.1582 | -
Phosphatidylglycerol synthase (n-C12:0) | CDP-1,2-didodecanoylglycerol + Glycerol 3-phosphate => CMP + proton + Phosphatidylglycerophosphate (didodecanoyl, n-C12:0) | cytosol | 2.7.8.5 | g.2880.peg.1364 | -
Lysophospholipase L1 (2-acylglycerophosphotidate, n-C12:0) | 1-acyl-sn-glycerol 3-phosphate(2-) + Water => laurate + Glycerol 3-phosphate + proton | cytosol | - | g.2880.peg.2925 or g.2880.peg.253 | -
glycerol-3-phosphate acyltransferase (C14:0) | Glycerol 3-phosphate + Myristoyl-ACP (n-C14:0ACP) => 1-tetradecanoyl-sn-glycerol 3-phosphate + acyl carrier protein | cytosol | 2.3.1.15 | g.2880.peg.1890 and g.2880.peg.1789 | -
1-tetradecanoyl-sn-glycerol 3-phosphate O-acyltransferase (n-C14:0) | 1-tetradecanoyl-sn-glycerol 3-phosphate + Myristoyl-ACP (n-C14:0ACP) => acyl carrier protein + 1,2-ditetradecanoyl-sn-glycerol 3-phosphate | cytosol | 2.3.1.51 | g.2880.peg.1251 | -
Lysophospholipase L1 (2-acylglycerophosphotidate, n-C14:0) | 1-tetradecanoyl-sn-glycerol 3-phosphate + Water => Glycerol 3-phosphate + proton + tetradecanoate (n-C14:0) | cytosol | - | g.2880.peg.2925 or g.2880.peg.253 | -
glycerol-3-phosphate acyltransferase (C14:1) | Glycerol 3-phosphate + cis-tetradec-7-enoyl-[acyl-carrier protein] (n-C14:1) => 1-tetradec-7-enoyl-sn-glycerol 3-phosphate + acyl carrier protein | cytosol | 2.3.1.15 | g.2880.peg.1890 and g.2880.peg.1789 | -
1-tetradec-7-enoyl-sn-glycerol 3-phosphate O-acyltransferase (n-C14:1) | 1-tetradec-7-enoyl-sn-glycerol 3-phosphate + cis-tetradec-7-enoyl-[acyl-carrier protein] (n-C14:1) => acyl carrier protein + 1,2-ditetradec-7-enoyl-sn-glycerol 3-phosphate | cytosol | 2.3.1.51 | g.2880.peg.1251 | -
CDP-diacylglycerol synthetase (n-C14:1) | CTP + proton + 1,2-ditetradec-7-enoyl-sn-glycerol 3-phosphate => CDP-1,2-ditetradec-7-enoylglycerol + Diphosphate | cytosol | 2.7.7.41 | g.2880.peg.1582 | -
Phosphatidylglycerol synthase (n-C14:1) | CDP-1,2-ditetradec-7-enoylglycerol + Glycerol 3-phosphate => CMP + proton + Phosphatidylglycerophosphate (ditetradec-7-enoyl, n-C14:1) | cytosol | - | g.2880.peg.1364 | -
Lysophospholipase L1 (2-acylglycerophosphotidate, n-C14:1) | 1-tetradec-7-enoyl-sn-glycerol 3-phosphate + Water => Glycerol 3-phosphate + proton + tetradecenoate (n-C14:1) | cytosol | - | g.2880.peg.2925 or g.2880.peg.253 | -
glycerol-3-phosphate acyltransferase (C16:0) | Glycerol 3-phosphate + Palmitoyl-ACP (n-C16:0ACP) => 1-hexadecanoyl-sn-glycerol 3-phosphate + acyl carrier protein | cytosol | 2.3.1.15 | g.2880.peg.1789 and g.2880.peg.1890 | -
palmitoyl-1-acylglycerol-3-phosphate O-acyltransferase | 1-hexadecanoyl-sn-glycerol 3-phosphate + Palmitoyl-CoA (n-C16:0CoA) => Coenzyme A + 1,2-dihexadecanoyl-sn-glycerol 3-phosphate | cytosol | - | g.2880.peg.1251 | -
CDP-diacylglycerol synthetase (n-C16:0) | CTP + proton + 1,2-dihexadecanoyl-sn-glycerol 3-phosphate => CDP-1,2-dihexadecanoylglycerol + Diphosphate | cytosol | 2.7.7.41 | g.2880.peg.1582 | -
Phosphatidylglycerol synthase (n-C16:0) | CDP-1,2-dihexadecanoylglycerol + Glycerol 3-phosphate => CMP + proton + Phosphatidylglycerophosphate (dihexadecanoyl, n-C16:0) | cytosol | 2.7.8.5 | g.2880.peg.1364 | -
1-hexadecanoyl-sn-glycerol 3-phosphate O-acyltransferase (n-C16:0) | 1-hexadecanoyl-sn-glycerol 3-phosphate + Palmitoyl-ACP (n-C16:0ACP) => acyl carrier protein + 1,2-dihexadecanoyl-sn-glycerol 3-phosphate | cytosol | 2.3.1.51 | g.2880.peg.1251 | -
Lysophospholipase L1 (2-acylglycerophosphotidate, n-C16:0) | 1-hexadecanoyl-sn-glycerol 3-phosphate + Water => Glycerol 3-phosphate + proton + Hexadecanoate (n-C16:0) | cytosol | - | g.2880.peg.2925 or g.2880.peg.253 | -
glycerol-3-phosphate acyltransferase (C16:1) | Glycerol 3-phosphate + cis-hexadec-9-enoyl-[acyl-carrier protein] (n-C16:1) => 1-hexadec-9-enoyl-sn-glycerol 3-phosphate + acyl carrier protein | cytosol | 2.3.1.15 | g.2880.peg.1890 and g.2880.peg.1789 | -
1-hexadec-7-enoyl-sn-glycerol 3-phosphate O-acyltransferase (n-C16:1) | 1-hexadec-9-enoyl-sn-glycerol 3-phosphate + cis-hexadec-9-enoyl-[acyl-carrier protein] (n-C16:1) => acyl carrier protein + 1,2-dihexadec-9-enoyl-sn-glycerol 3-phosphate | cytosol | 2.3.1.51 | g.2880.peg.1251 | -
CDP-diacylglycerol synthetase (n-C16:1) | CTP + proton + 1,2-dihexadec-9-enoyl-sn-glycerol 3-phosphate => CDP-1,2-dihexadec-9-enoylglycerol + Diphosphate | cytosol | 2.7.7.41 | g.2880.peg.1582 | -
Phosphatidylglycerol synthase (n-C16:1) | CDP-1,2-dihexadec-9-enoylglycerol + Glycerol 3-phosphate => CMP + proton + Phosphatidylglycerophosphate (dihexadec-9-enoyl, n-C16:1) | cytosol | 2.7.8.5 | g.2880.peg.1364 | -
Lysophospholipase L1 (2-acylglycerophosphotidate, n-C16:1) | 1-hexadec-9-enoyl-sn-glycerol 3-phosphate + Water => Glycerol 3-phosphate + proton + Hexadecenoate (n-C16:1) | cytosol | - | g.2880.peg.2925 or g.2880.peg.253 | -
glycerol-3-phosphate acyltransferase (C18:0) | Glycerol 3-phosphate + Octadecanoyl-ACP (n-C18:0ACP) => 1-octadecanoyl-sn-glycerol 3-phosphate + acyl carrier protein | cytosol | 2.3.1.15 | g.2880.peg.1890 and g.2880.peg.1789 | -
1-octadecanoyl-sn-glycerol 3-phosphate O-acyltransferase (n-C18:0) | 1-octadecanoyl-sn-glycerol 3-phosphate + Octadecanoyl-ACP (n-C18:0ACP) => acyl carrier protein + 1,2-dioctadecanoyl-sn-glycerol 3-phosphate | cytosol | 2.3.1.51 | g.2880.peg.1251 | -
Lysophospholipase L1 (2-acylglycerophosphotidate, n-C18:0) | 1-octadecanoyl-sn-glycerol 3-phosphate + Water => Glycerol 3-phosphate + proton + octadecanoate (n-C18:0) | cytosol | - | g.2880.peg.2925 or g.2880.peg.253 | -
glycerol-3-phosphate acyltransferase (C18:1) | Glycerol 3-phosphate + cis-octadec-11-enoyl-[acyl-carrier protein] (n-C18:1) => 1-octadec-11-enoyl-sn-glycerol 3-phosphate + acyl carrier protein | cytosol | 2.3.1.15 | g.2880.peg.1890 and g.2880.peg.1789 | -
1-octadec-7-enoyl-sn-glycerol 3-phosphate O-acyltransferase (n-C18:1) | 1-octadec-11-enoyl-sn-glycerol 3-phosphate + cis-octadec-11-enoyl-[acyl-carrier protein] (n-C18:1) => acyl carrier protein + 1,2-dioctadec-11-enoyl-sn-glycerol 3-phosphate | cytosol | 2.3.1.51 | g.2880.peg.1251 | -
CDP-diacylglycerol synthetase (n-C18:1) | CTP + proton + 1,2-dioctadec-11-enoyl-sn-glycerol 3-phosphate => CDP-1,2-dioctadec-11-enoylglycerol + Diphosphate | cytosol | 2.7.7.41 | g.2880.peg.1582 | -
Phosphatidylglycerol synthase (n-C18:1) | CDP-1,2-dioctadec-11-enoylglycerol + Glycerol 3-phosphate => CMP + proton + Phosphatidylglycerophosphate (dioctadec-11-enoyl, n-C18:1) | cytosol | 2.7.8.5 | g.2880.peg.1364 | -
Lysophospholipase L1 (2-acylglycerophosphotidate, n-C18:1) | 1-octadec-11-enoyl-sn-glycerol 3-phosphate + Water => Glycerol 3-phosphate + proton + octadecenoate (n-C18:1) | cytosol | - | g.2880.peg.253 or g.2880.peg.2925 | -
anteisopentadecanoyl-glycerol-3-phosphate O-acyltransferase | fa4coa,Anteiso-C15:0 CoA Anteisopentadecanoyl-CoA + Glycerol 3-phosphate + proton => 1-anteisopentadecanoyl-sn-glycerol 3-phosphate (12-methyl-tetradecanoyl, anteiso-C15) + Coenzyme A | cytosol | - | g.2880.peg.1890 and g.2880.peg.1789 | -
anteisopentadecanoyl-1-acylglycerol-3-phosphate O-acyltransferase | 1-anteisopentadecanoyl-sn-glycerol 3-phosphate (12-methyl-tetradecanoyl, anteiso-C15) + fa4coa,Anteiso-C15:0 CoA Anteisopentadecanoyl-CoA => Coenzyme A + proton + 1,2-dianteisopentadecanoyl-sn-glycerol 3-phosphate (12-methyl-tetradecanoyl, anteiso-C15) | cytosol | - | g.2880.peg.1251 | -
anteisopentadecanoyl-phosphatidate cytidylyltransferase | CTP + proton + 1,2-dianteisopentadecanoyl-sn-glycerol 3-phosphate (12-methyl-tetradecanoyl, anteiso-C15) => CDP-1,2-dianteisopentadecanoylglycerol (12-methyl-tetradecanoyl, anteiso-C15) + Diphosphate | cytosol | - | g.2880.peg.1582 | -
anteisopentadecanoyl-CDPdiacylglycerolsn-glycerol-3-phosphate 3-phosphatidyltransferase | CDP-1,2-dianteisopentadecanoylglycerol (12-methyl-tetradecanoyl, anteiso-C15) + Glycerol 3-phosphate => CMP + proton + Phosphatidylglycerophosphate (12-methyl-tetradecanoyl, anteiso-C15) | cytosol | - | g.2880.peg.1364 | -
anteisoheptadecanoyl-glycerol-3-phosphate O-acyltransferase | fa12coa,Anteiso-C17:0 CoA Anteisoheptadecanoyl-CoA + Glycerol 3-phosphate => 1-anteisoheptadecanoyl-sn-glycerol 3-phosphate (14-methyl-hexadecanoyl, anteiso-C17) + Coenzyme A | cytosol | - | g.2880.peg.1890 and g.2880.peg.1789 | -
anteisoheptadecanoyl-1-acylglycerol-3-phosphate O-acyltransferase | 1-anteisoheptadecanoyl-sn-glycerol 3-phosphate (14-methyl-hexadecanoyl, anteiso-C17) + fa12coa,Anteiso-C17:0 CoA Anteisoheptadecanoyl-CoA => Coenzyme A + 1,2-dianteisoheptadecanoyl-sn-glycerol 3-phosphate (14-methyl-hexadecanoyl, anteiso-C17) | cytosol | - | g.2880.peg.1251 | -
anteisoheptadecanoyl-phosphatidate cytidylyltransferase | CTP + proton + 1,2-dianteisoheptadecanoyl-sn-glycerol 3-phosphate (14-methyl-hexadecanoyl, anteiso-C17) => CDP-1,2-dianteisoheptadecanoylglycerol (14-methyl-hexadecanoyl, anteiso-C17) + Diphosphate | cytosol | - | g.2880.peg.1582 | -
anteisoheptadecanoyl-CDPdiacylglycerolsn-glycerol-3-phosphate 3-phosphatidyltransferase | CDP-1,2-dianteisoheptadecanoylglycerol (14-methyl-hexadecanoyl, anteiso-C17) + Glycerol 3-phosphate => CMP + proton + Phosphatidylglycerophosphate (14-methyl-hexadecanoyl, anteiso-C17) | cytosol | - | g.2880.peg.1364 | -
anteisoheptadecanoyl-Phosphatidylglycerophosphate phosphohydrolase | Water + Phosphatidylglycerophosphate (14-methyl-hexadecanoyl, anteiso-C17) => Phosphatidylglycerol (14-methyl-hexadecanoyl, anteiso-C17) + hydrogenphosphate | cytosol | - | unknown gene | -
anteisoheptadecanoyl-CDPdiacylglycerol-serine O-phosphatidyltransferase | CDP-1,2-dianteisoheptadecanoylglycerol (14-methyl-hexadecanoyl, anteiso-C17) + L-serine => CMP + proton + Phosphatidylserine (14-methyl-hexadecanoyl, anteiso-C17) | cytosol | - | unknown gene | -
anteisoheptadecanoyl-phosphatidylserine decarboxylase | proton + Phosphatidylserine (14-methyl-hexadecanoyl, anteiso-C17) => carbon dioxide + Phosphatidylethanolamine (14-methyl-hexadecanoyl, anteiso-C17) | cytosol | - | unknown gene | -
anteisoheptadecanoyl-phosphatidic acid phosphatase | Water + 1,2-dianteisoheptadecanoyl-sn-glycerol 3-phosphate (14-methyl-hexadecanoyl, anteiso-C17) => 1,2-Dianteisoheptadecanoyl-sn-glycerol + hydrogenphosphate | cytosol | - | - | -
anteisoheptadecanoyl-UDP-glucosyltransferase (monoglucosyl) | 1,2-Dianteisoheptadecanoyl-sn-glycerol + UDPglucose <=> proton + Monoglucosyl-1,2 dianteisoheptadecanoylglycerol + UDP | cytosol | - | unknown gene | -
anteisoheptadecanoyl-UDP-glucosyltransferase (diglucosyl) | Monoglucosyl-1,2 dianteisoheptadecanoylglycerol + UDPglucose <=> Diglucosyl-1,2 dianteisoheptadecanoylglycerol + proton + UDP | cytosol | - | unknown gene | -
isotetradecanoyl-glycerol-3-phosphate O-acyltransferase | Glycerol 3-phosphate + proton + fa1coa,Iso-C14:0 CoA Isotetradecanoyl-CoA => 1-isotetradecanoyl-sn-glycerol 3-phosphate (12-methyl-tridecanoyl, iso-C14) + Coenzyme A | cytosol | - | g.2880.peg.1789 and g.2880.peg.1890 | -
isotetradecanoyl-1-acylglycerol-3-phosphate O-acyltransferase | 1-isotetradecanoyl-sn-glycerol 3-phosphate (12-methyl-tridecanoyl, iso-C14) + fa1coa,Iso-C14:0 CoA Isotetradecanoyl-CoA => Coenzyme A + proton + 1,2-diisotetradecanoyl-sn-glycerol 3-phosphate (12-methyl-tridecanoyl, iso-C14) | cytosol | - | g.2880.peg.1251 | -
isotetradecanoyl-phosphatidate cytidylyltransferase | CTP + proton + 1,2-diisotetradecanoyl-sn-glycerol 3-phosphate (12-methyl-tridecanoyl, iso-C14) => CDP-1,2-diisotetradecanoylglycerol (12-methyl-tridecanoyl, iso-C14) + Diphosphate | cytosol | - | g.2880.peg.1582 | -
isotetradecanoyl-CDPdiacylglycerolsn-glycerol-3-phosphate 3-phosphatidyltransferase | CDP-1,2-diisotetradecanoylglycerol (12-methyl-tridecanoyl, iso-C14) + Glycerol 3-phosphate => CMP + proton + Phosphatidylglycerophosphate (12-methyltridecanoyl, iso-C14) | cytosol | - | g.2880.peg.1364 | -
isopentadecanoyl-glycerol-3-phosphate O-acyltransferase | Glycerol 3-phosphate + proton + fa3coa,Iso-C15:0 CoA Isopentadecanoyl-CoA => 1-isopentadecanoyl-sn-glycerol 3-phosphate (13-methyl-tetradecanoyl, iso-C15) + Coenzyme A | cytosol | - | g.2880.peg.1890 and g.2880.peg.1789 | -
isopentadecanoyl-1-acylglycerol-3-phosphate O-acyltransferase | 1-isopentadecanoyl-sn-glycerol 3-phosphate (13-methyl-tetradecanoyl, iso-C15) + fa3coa,Iso-C15:0 CoA Isopentadecanoyl-CoA => Coenzyme A + proton + 1,2-diisopentadecanoyl-sn-glycerol 3-phosphate (13-methyl-tetradecanoyl, iso-C15) | cytosol | - | g.2880.peg.1251 | -
isopentadecanoyl-phosphatidate cytidylyltransferase | CTP + proton + 1,2-diisopentadecanoyl-sn-glycerol 3-phosphate (13-methyl-tetradecanoyl, iso-C15) => CDP-1,2-diisopentadecanoylglycerol (13-methyl-tetradecanoyl, iso-C15) + Diphosphate | cytosol | - | g.2880.peg.1582 | -
isopentadecanoyl-CDPdiacylglycerolsn-glycerol-3-phosphate 3-phosphatidyltransferase | CDP-1,2-diisopentadecanoylglycerol (13-methyl-tetradecanoyl, iso-C15) + Glycerol 3-phosphate => CMP + proton + Phosphatidylglycerophosphate (13-methyltetradecanoyl, iso-C15) | cytosol | - | g.2880.peg.1364 | -
isohexadecanoyl-glycerol-3-phosphate O-acyltransferase | Glycerol 3-phosphate + proton + fa6coa,Iso-C16:0 CoA Isohexadecanoyl-CoA => 1-isohexadecanoyl-sn-glycerol 3-phosphate (14-methyl-pentadecanoyl, iso-C16) + Coenzyme A | cytosol | - | g.2880.peg.1890 and g.2880.peg.1789 | -
isohexadecanoyl-1-acylglycerol-3-phosphate O-acyltransferase | 1-isohexadecanoyl-sn-glycerol 3-phosphate (14-methyl-pentadecanoyl, iso-C16) + fa6coa,Iso-C16:0 CoA Isohexadecanoyl-CoA => Coenzyme A + proton + 1,2-diisohexadecanoyl-sn-glycerol 3-phosphate (14-methyl-pentadecanoyl, iso-C16) | cytosol | - | g.2880.peg.1251 | -
isohexadecanoyl-phosphatidate cytidylyltransferase | CTP + proton + 1,2-diisohexadecanoyl-sn-glycerol 3-phosphate (14-methyl-pentadecanoyl, iso-C16) => CDP-1,2-diisohexadecanoylglycerol (14-methyl-pentadecanoyl, iso-C16) + Diphosphate | cytosol | - | g.2880.peg.1582 | -
isohexadecanoyl-CDPdiacylglycerolsn-glycerol-3-phosphate 3-phosphatidyltransferase | CDP-1,2-diisohexadecanoylglycerol (14-methyl-pentadecanoyl, iso-C16) + Glycerol 3-phosphate => CMP + proton + Phosphatidylglycerophosphate (14-methylpentadecanoyl, iso-C16) | cytosol | - | g.2880.peg.1364 | -
isoheptadecanoyl-glycerol-3-phosphate O-acyltransferase | Glycerol 3-phosphate + fa11coa, Iso-C17:0 CoA Isoheptadecanoyl-CoA => 1-isoheptadecanoyl-sn-glycerol 3-phosphate (15-methyl-hexadecanoyl, iso-C17) + Coenzyme A | cytosol | - | g.2880.peg.1789 and g.2880.peg.1890 | -
isoheptadecanoyl-1-acylglycerol-3-phosphate O-acyltransferase | 1-isoheptadecanoyl-sn-glycerol 3-phosphate (15-methyl-hexadecanoyl, iso-C17) + fa11coa, Iso-C17:0 CoA Isoheptadecanoyl-CoA => Coenzyme A + 1,2-diisoheptadecanoyl-sn-glycerol 3-phosphate (15-methyl-hexadecanoyl, iso-C17) | cytosol | - | g.2880.peg.1251 | -
isoheptadecanoyl-phosphatidate cytidylyltransferase | CTP + proton + 1,2-diisoheptadecanoyl-sn-glycerol 3-phosphate (15-methyl-hexadecanoyl, iso-C17) => CDP-1,2-diisoheptadecanoylglycerol (15-methyl-hexadecanoyl, iso-C17) + Diphosphate | cytosol | - | g.2880.peg.1582 | -
isoheptadecanoyl-CDPdiacylglycerolsn-glycerol-3-phosphate 3-phosphatidyltransferase | CDP-1,2-diisoheptadecanoylglycerol (15-methyl-hexadecanoyl, iso-C17) + Glycerol 3-phosphate => CMP + proton + Phosphatidylglycerophosphate (15-methyl-hexadecanoyl, iso-C17) | cytosol | - | g.2880.peg.1364 | -
isoheptadecanoyl-Phosphatidylglycerophosphate phosphohydrolase | Water + Phosphatidylglycerophosphate (15-methyl-hexadecanoyl, iso-C17) => Phosphatidylglycerol (15-methyl-hexadecanoyl, iso-C17) + hydrogenphosphate | cytosol | - | unknown gene | -
isoheptadecanoyl-CDPdiacylglycerol-serine O-phosphatidyltransferase | CDP-1,2-diisoheptadecanoylglycerol (15-methyl-hexadecanoyl, iso-C17) + L-serine => CMP + proton + Phosphatidylserine (15-methyl-hexadecanoyl, iso-C17) | cytosol | - | unknown gene | -
isoheptadecanoyl-phosphatidylserine decarboxylase | proton + Phosphatidylserine (15-methyl-hexadecanoyl, iso-C17) => carbon dioxide + Phosphatidylethanolamine (15-methyl-hexadecanoyl, iso-C17) | cytosol | - | unknown gene | -
isoheptadecanoyl-phosphatidic acid phosphatase | Water + 1,2-diisoheptadecanoyl-sn-glycerol 3-phosphate (15-methyl-hexadecanoyl, iso-C17) => 1,2-Diisoheptadecanoyl-sn-glycerol + hydrogenphosphate | cytosol | - | - | -
glycerol-3-phosphate cytidylyltransferase | CTP + Glycerol 3-phosphate + proton => CDPglycerol + Diphosphate | cytosol | 2.7.7.39 | g.2880.peg.2243 | -
glycerol-3-phosphate dehydrogenase (ubiquinone-8) | Glycerol 3-phosphate + Ubiquinone-8 => Dihydroxyacetone phosphate + Ubiquinol-8 | cytosol | - | g.2880.peg.704 or g.2880.peg.555 | -
glycerol-3-phosphate dehydrogenase (menaquinone-8) | Glycerol 3-phosphate + Menaquinone 8 => Dihydroxyacetone phosphate + Menaquinol 8 | cytosol | - | g.2880.peg.555 or g.2880.peg.704 | -
glycerol-3-phosphate dehydrogenase (demethylmenaquinone-8) | 2-Demethylmenaquinone 8 + Glycerol 3-phosphate => 2-Demethylmenaquinol 8 + Dihydroxyacetone phosphate | cytosol | 1.1.99.5 | g.2880.peg.704 or g.2880.peg.555 | -
glycerol 3 phosphate dehydrogenase FAD irreversible | Flavin adenine dinucleotide oxidized + Glycerol 3-phosphate => Dihydroxyacetone phosphate + Flavin adenine dinucleotide reduced | cytosol | - | g.2880.peg.555 or g.2880.peg.704 | -
Phosphatidylserine syntase (n-C18:0) | CDP-1,2-dioctadecanoylglycerol + L-serine => CMP + proton + phosphatidylserine (dioctadecanoyl, n-C18:0) | cytosol | 2.7.8.8 | unknown gene | -
Phosphatidylserine decarboxylase (n-C18:0) | proton + phosphatidylserine (dioctadecanoyl, n-C18:0) => carbon dioxide + phosphatidylethanolamine (dioctadecanoyl, n-C18:0) | cytosol | 4.1.1.65 | unknown gene | -
apolipoprotein N acyl transferase | Acetyl-CoA + Water + 2,3,4,5-Tetrahydrodipicolinate <=> N Acetyl L 2 amino 6 oxopimelate + Coenzyme A | cytosol | - | g.2880.peg.1150 | -
Glycerophosphodiester Phosphodiesterase (Glycerophosphocholine) | sn-Glycero-3-phosphocholine + Water => Choline + Glycerol 3-phosphate + proton | cytosol | 3.1.4.2, 3.1.4.46 | g.2880.peg.875 or g.2880.peg.3980 or g.2880.peg.209 or g.2880.peg.2639 or g.2880.peg.2955 | -
Lysophospholipase L1 (2-acylglycerophosphoethanolamine, n-C12:0) | 1-Acyl-sn-glycero-3-phosphoethanolamine (n-C12:0) + Water => laurate + sn-Glycero-3-phosphoethanolamine + proton | cytosol | - | g.2880.peg.2925 or g.2880.peg.253 | -
Glycerophosphodiester phosphodiesterase (Glycerophosphoethanolamine) | sn-Glycero-3-phosphoethanolamine + Water => Ethanolamine + Glycerol 3-phosphate + proton | cytosol | 3.1.4.2, 3.1.4.46 | g.2880.peg.209 or g.2880.peg.2955 or g.2880.peg.2639 or g.2880.peg.3980 or g.2880.peg.875 | -
Lysophospholipase L1 (2-acylglycerophosphoethanolamine, n-C14:0) | 1-Acyl-sn-glycero-3-phosphoethanolamine (n-C14:0) + Water => sn-Glycero-3-phosphoethanolamine + proton + tetradecanoate (n-C14:0) | cytosol | - | g.2880.peg.2925 or g.2880.peg.253 | -
Lysophospholipase L1 (2-acylglycerophosphoethanolamine, n-C14:1) | 1-Acyl-sn-glycero-3-phosphoethanolamine (n-C14:1) + Water => sn-Glycero-3-phosphoethanolamine + proton + tetradecenoate (n-C14:1) | cytosol | - | g.2880.peg.253 or g.2880.peg.2925 | -
Lysophospholipase L1 (2-acylglycerophosphoethanolamine, n-C16:0) | 1-Acyl-sn-glycero-3-phosphoethanolamine (n-C16:0) + Water => sn-Glycero-3-phosphoethanolamine + proton + Hexadecanoate (n-C16:0) | cytosol | - | g.2880.peg.253 or g.2880.peg.2925 | -
Lysophospholipase L1 (2-acylglycerophosphoethanolamine, n-C16:1) | 1-Acyl-sn-glycero-3-phosphoethanolamine (n-C16:1) + Water => sn-Glycero-3-phosphoethanolamine + proton + Hexadecenoate (n-C16:1) | cytosol | - | g.2880.peg.253 or g.2880.peg.2925 | -
Lysophospholipase L1 (2-acylglycerophosphoethanolamine, n-C18:0) | 1-Acyl-sn-glycero-3-phosphoethanolamine (n-C18:0) + Water => sn-Glycero-3-phosphoethanolamine + proton + octadecanoate (n-C18:0) | cytosol | - | g.2880.peg.2925 or g.2880.peg.253 | -
Lysophospholipase L1 (2-acylglycerophosphoethanolamine, n-C18:1) | 1-Acyl-sn-glycero-3-phosphoethanolamine (n-C18:1) + Water => sn-Glycero-3-phosphoethanolamine + proton + octadecenoate (n-C18:1) | cytosol | - | g.2880.peg.253 or g.2880.peg.2925 | -
Lysophospholipase L1 (2-acylglycerophosphoglycerol, n-C12:0) | 1-Acyl-sn-glycero-3-phosphoglycerol (n-C12:0) + Water => laurate + Glycerophosphoglycerol + proton | cytosol | - | g.2880.peg.2925 or g.2880.peg.253 | -
Glycerophosphodiester phosphodiesterase (Glycerophosphoglycerol) | Glycerophosphoglycerol + Water => Glycerol 3-phosphate + Glycerol + proton | cytosol | 3.1.4.46 | g.2880.peg.3980 or g.2880.peg.875 or g.2880.peg.2955 or g.2880.peg.209 or g.2880.peg.2639 | -
Lysophospholipase L1 (2-acylglycerophosphoglycerol, n-C14:0) | 1-Acyl-sn-glycero-3-phosphoglycerol (n-C14:0) + Water => Glycerophosphoglycerol + proton + tetradecanoate (n-C14:0) | cytosol | - | g.2880.peg.2925 or g.2880.peg.253 | -
Lysophospholipase L1 (2-acylglycerophosphoglycerol, n-C14:1) | 1-Acyl-sn-glycero-3-phosphoglycerol (n-C14:1) + Water => Glycerophosphoglycerol + proton + tetradecenoate (n-C14:1) | cytosol | - | g.2880.peg.2925 or g.2880.peg.253 | -
Lysophospholipase L1 (2-acylglycerophosphoglycerol, n-C16:0) | 1-Acyl-sn-glycero-3-phosphoglycerol (n-C16:0) + Water => Glycerophosphoglycerol + proton + Hexadecanoate (n-C16:0) | cytosol | - | g.2880.peg.253 or g.2880.peg.2925 | -
Lysophospholipase L1 (2-acylglycerophosphoglycerol, n-C16:1) | 1-Acyl-sn-glycero-3-phosphoglycerol (n-C16:1) + Water => Glycerophosphoglycerol + proton + Hexadecenoate (n-C16:1) | cytosol | - | g.2880.peg.253 or g.2880.peg.2925 | -
Lysophospholipase L1 (2-acylglycerophosphoglycerol, n-C18:0) | 1-Acyl-sn-glycero-3-phosphoglycerol (n-C18:0) + Water => Glycerophosphoglycerol + proton + octadecanoate (n-C18:0) | cytosol | - | g.2880.peg.253 or g.2880.peg.2925 | -
Lysophospholipase L1 (2-acylglycerophosphoglycerol, n-C18:1) | 1-Acyl-sn-glycero-3-phosphoglycerol (n-C18:1) + Water => Glycerophosphoglycerol + proton + octadecenoate (n-C18:1) | cytosol | - | g.2880.peg.2925 or g.2880.peg.253 | -
Lysophospholipase L2 (2-acylglycerophosphotidate, n-C12:0) | 2-dodecanoyl-sn-glycerol 3-phosphate + Water => laurate + Glycerol 3-phosphate + 2 proton | cytosol | 3.1.1.5 | g.2880.peg.2925 or g.2880.peg.253 | -
Lysophospholipase L2 (2-acylglycerophosphotidate, n-C14:0) | 2-tetradecanoyl-sn-glycerol 3-phosphate + Water => Glycerol 3-phosphate + 2 proton + tetradecanoate (n-C14:0) | cytosol | 3.1.1.5 | g.2880.peg.253 or g.2880.peg.2925 | -
Lysophospholipase L2 (2-acylglycerophosphotidate, n-C14:1) | 2-tetradec-7-enoyl-sn-glycerol 3-phosphate + Water => Glycerol 3-phosphate + 2 proton + tetradecenoate (n-C14:1) | cytosol | 3.1.1.5 | g.2880.peg.2925 or g.2880.peg.253 | -
Lysophospholipase L2 (2-acylglycerophosphotidate, n-C16:0) | 2-hexadecanoyl-sn-glycerol 3-phosphate + Water => Glycerol 3-phosphate + 2 proton + Hexadecanoate (n-C16:0) | cytosol | 3.1.1.5 | g.2880.peg.2925 or g.2880.peg.253 | -
Lysophospholipase L2 (2-acylglycerophosphotidate, n-C16:1) | 2-hexadec-9-enoyl-sn-glycerol 3-phosphate + Water => Glycerol 3-phosphate + 2 proton + Hexadecenoate (n-C16:1) | cytosol | - | g.2880.peg.253 or g.2880.peg.2925 | -
Lysophospholipase L2 (2-acylglycerophosphotidate, n-C18:0) | 2-octadecanoyl-sn-glycerol 3-phosphate + Water => Glycerol 3-phosphate + 2 proton + octadecanoate (n-C18:0) | cytosol | 3.1.1.5 | g.2880.peg.2925 or g.2880.peg.253 | -
Lysophospholipase L2 (2-acylglycerophosphotidate, n-C18:1) | 2-octadec-11-enoyl-sn-glycerol 3-phosphate + Water => Glycerol 3-phosphate + 2 proton + octadecenoate (n-C18:1) | cytosol | - | g.2880.peg.253 or g.2880.peg.2925 | -
Lysophospholipase L2 (2-acylglycerophosphoethanolamine, n-C12:0) | 2-Acyl-sn-glycero-3-phosphoethanolamine (n-C12:0) + Water => laurate + sn-Glycero-3-phosphoethanolamine + proton | cytosol | - | g.2880.peg.2925 or g.2880.peg.253 | -
Lysophospholipase L2 (2-acylglycerophosphoethanolamine, n-C14:0) | 2-Acyl-sn-glycero-3-phosphoethanolamine (n-C14:0) + Water => sn-Glycero-3-phosphoethanolamine + proton + tetradecanoate (n-C14:0) | cytosol | - | g.2880.peg.253 or g.2880.peg.2925 | -
Lysophospholipase L2 (2-acylglycerophosphoethanolamine, n-C14:1) | 2-Acyl-sn-glycero-3-phosphoethanolamine (n-C14:1) + Water => sn-Glycero-3-phosphoethanolamine + proton + tetradecenoate (n-C14:1) | cytosol | - | g.2880.peg.2925 or g.2880.peg.253 | -
Lysophospholipase L2 (2-acylglycerophosphoethanolamine, n-C16:0) | 2-Acyl-sn-glycero-3-phosphoethanolamine (n-C16:0) + Water => sn-Glycero-3-phosphoethanolamine + proton + Hexadecanoate (n-C16:0) | cytosol | 3.1.1.5 | g.2880.peg.253 or g.2880.peg.2925 | -
Lysophospholipase L2 (2-acylglycerophosphoethanolamine, n-C16:1) | 2-Acyl-sn-glycero-3-phosphoethanolamine (n-C16:1) + Water => sn-Glycero-3-phosphoethanolamine + proton + Hexadecenoate (n-C16:1) | cytosol | - | g.2880.peg.253 or g.2880.peg.2925 | -
Lysophospholipase L2 (2-acylglycerophosphoethanolamine, n-C18:0) | 2-Acyl-sn-glycero-3-phosphoethanolamine (n-C18:0) + Water => sn-Glycero-3-phosphoethanolamine + proton + octadecanoate (n-C18:0) | cytosol | 3.1.1.5 | g.2880.peg.253 or g.2880.peg.2925 | -
Lysophospholipase L2 (2-acylglycerophosphoethanolamine, n-C18:1) | 2-Acyl-sn-glycero-3-phosphoethanolamine (n-C18:1) + Water => sn-Glycero-3-phosphoethanolamine + proton + octadecenoate (n-C18:1) | cytosol | - | g.2880.peg.253 or g.2880.peg.2925 | -
Lysophospholipase L2 (2-acylglycerophosphoglycerol, n-C12:0) | 2-Acyl-sn-glycero-3-phosphoglycerol (n-C12:0) + Water => laurate + Glycerophosphoglycerol + proton | cytosol | - | g.2880.peg.2925 or g.2880.peg.253 | -
Lysophospholipase L2 (2-acylglycerophosphoglycerol, n-C14:0) | 2-Acyl-sn-glycero-3-phosphoglycerol (n-C14:0) + Water => Glycerophosphoglycerol + proton + tetradecanoate (n-C14:0) | cytosol | - | g.2880.peg.253 or g.2880.peg.2925 | -
Lysophospholipase L2 (2-acylglycerophosphoglycerol, n-C14:1) | 2-Acyl-sn-glycero-3-phosphoglycerol (n-C14:1) + Water => Glycerophosphoglycerol + proton + tetradecenoate (n-C14:1) | cytosol | - | g.2880.peg.2925 or g.2880.peg.253 | -
Lysophospholipase L2 (2-acylglycerophosphoglycerol, n-C16:0) | 2-Acyl-sn-glycero-3-phosphoglycerol (n-C16:0) + Water => Glycerophosphoglycerol + proton + Hexadecanoate (n-C16:0) | cytosol | - | g.2880.peg.2925 or g.2880.peg.253 | -
Lysophospholipase L2 (2-acylglycerophosphoglycerol, n-C16:1) | 2-Acyl-sn-glycero-3-phosphoglycerol (n-C16:1) + Water => Glycerophosphoglycerol + proton + Hexadecenoate (n-C16:1) | cytosol | - | g.2880.peg.253 or g.2880.peg.2925 | -
Lysophospholipase L2 (2-acylglycerophosphoglycerol, n-C18:0) | 2-Acyl-sn-glycero-3-phosphoglycerol (n-C18:0) + Water => Glycerophosphoglycerol + proton + octadecanoate (n-C18:0) | cytosol | - | g.2880.peg.2925 or g.2880.peg.253 | -
Lysophospholipase L2 (2-acylglycerophosphoglycerol, n-C18:1) | 2-Acyl-sn-glycero-3-phosphoglycerol (n-C18:1) + Water => Glycerophosphoglycerol + proton + octadecenoate (n-C18:1) | cytosol | - | g.2880.peg.253 or g.2880.peg.2925 | -
Phosphoethanolamine Cytidyltransferase | CTP + O-phosphonatoethanaminium(1-) + proton => CDP-ethanolamine(1-) + Diphosphate | cytosol | 2.7.7.14 | g.2880.peg.228 | -

Genes: g.2880.peg.1527, g.2880.peg.1251, g.2880.peg.4342, g.2880.peg.3533, g.2880.peg.1150, g.2880.peg.3307, g.2880.peg.1172, g.2880.peg.1582, g.2880.peg.3731, g.2880.peg.3595, g.2880.peg.1890, g.2880.peg.1789, g.2880.peg.2243, g.2880.peg.1913, g.2880.peg.704, g.2880.peg.555, g.2880.peg.4377, g.2880.peg.3014, g.2880.peg.2059, g.2880.peg.901, g.2880.peg.875, g.2880.peg.3980, g.2880.peg.209, g.2880.peg.2639, g.2880.peg.2955, g.2880.peg.2925, g.2880.peg.253, g.2880.peg.228, g.2880.peg.1364

Subsystem: Glycerophospholipid metabolism